ROS detoxification in Listeria grayi DSM 20601
Subsystem of Listeria_grayi_DSM_20601 (opencobra/cobratoolbox), a genome-scale metabolic model of Listeria grayi DSM 20601. It holds 3 reactions and 4 genes.

1. superoxide dismutase, EC 1.15.1.1
   2 H+ + 2 superoxide => O2 + Hydrogen peroxide  (cytosol)
   Genes: 525367.9.peg.459

2. hydrogen peroxide reductase (thioredoxin), EC 1.11.1.15, 1.11.1.16
   Reduced thioredoxin + Hydrogen peroxide => 2 H2O + Oxidized thioredoxin  (cytosol)
   Genes: 525367.9.peg.134 or 525367.9.peg.1933

3. hydrogen-peroxide:hydrogen-peroxide oxidoreductase EC:1.11.1.6
   2 Hydrogen peroxide => 2 H2O + O2  (cytosol)
   Genes: 525367.9.peg.1919